Pentose and glucuronate interconversions in Veillonella atypica
Subsystem of 39777.0 (lanl/friendlyNets), a genome-scale metabolic model of Veillonella atypica. It holds 3 reactions and 3 genes.
The model file names no subsystems; reactions are grouped by the subsystem or pathway that their identifiers have in BiGG, VMH, KEGG or MetaCyc, so a group may be only a fragment of its pathway.

- Glucose-1-phosphate + UTP → PPi + UDP-glucose in the cytosol. UTP:alpha-D-glucose-1-phosphate uridylyltransferase (EC 2.7.7.9), encoded by galU [WP_005380854.1].
- 2 NAD + UDP-glucose + H2O ⇌ 2 NADH + UDPglucuronate + 3 H+ in the cytosol. UDP-glucose:NAD+ 6-oxidoreductase (EC 1.1.1.22), encoded by WP_156931113.1.
- L-Lyxitol + NADP ⇌ L-Arabinose + NADPH + H+ in the cytosol. L-Arabitol:NADP+ 1-oxidoreductase (EC 1.1.1.21), encoded by WP_156931733.1.